*Propanoate Metabolism in Leishmania major
Subsystem of all_models_refined (auz107/DS_Lab), a genome-scale metabolic model of Leishmania major. It holds 6 reactions and 6 genes.

- 2 Methylbutanoyl CoA + FAD <=> trans 2 Methylbut 2 enoyl CoA + FADH2 in the mitochondrion. Acyl-CoA dehydrogenase (2-Methylbutanoyl - trans-2-methylbut) (EC 1.3.99.3), encoded by LmjF06.0880 or LmjF28.2510.
- Acrylyl coa + FADH2 <=> FAD + Propanoyl CoA in the mitochondrion. propionyl-CoA dehydrogenase, encoded by LmjF28.2510 or LmjF06.0880.
- ATP + Bicarbonate + Propanoyl CoA => ADP + H + S Methylmalonyl CoA + Phosphate in the mitochondrion. Propionyl-CoA carboxylase (EC 6.4.1.3), encoded by LmjF01.0050 and LmjF28.0490.
- FAD + Isobutyryl CoA <=> 2 Methylprop 2 enoyl CoA + FADH2 in the mitochondrion. Acyl-CoA dehydrogenase (Methacryl-Isobutyr) (EC 1.3.8, 1.3.99.3), encoded by LmjF28.2510 or LmjF06.0880.
- H + Malonyl CoA => Acetyl CoA + CO2 in the mitochondrion. Malonyl-CoA decarboxylase, encoded by LmjF07.0730.
- R Methylmalonyl CoA => Succinyl CoA in the mitochondrion. methylmalonyl-CoA mutase (EC 5.4.99.2), encoded by LmjF27.0300.

Genes: LmjF06.0880, LmjF28.2510, LmjF07.0730, LmjF27.0300, LmjF01.0050, LmjF28.0490